Cardiolipin Biosynthesis CL(i-15:0/i-16:0/18:0/19:0) (SMP0517840, PW545310)

Organism: Mus musculus
Category: Metabolite Pathway / Metabolic
Propagated by homology from PW465252

Description
Cardiolipin (CL) is an important component of the inner mitochondrial membrane where it constitutes about 20% of the total lipid composition. It is essential for the optimal function of numerous enzymes that are involved in mitochondrial energy metabolism (Wikipedia). Cardiolipin biosynthesis occurs mainly in the mitochondria, but there also exists an alternative synthesis route for CDP-diacylglycerol that takes place in the endoplasmic reticulum. This second route may supplement this pathway. All membrane-localized enzymes are coloured dark green in the image. First, dihydroxyacetone phosphate (or glycerone phosphate) from glycolysis is used by the cytosolic enzyme glycerol-3-phosphate dehydrogenase [NAD(+)] to synthesize sn-glycerol 3-phosphate. Second, the mitochondrial outer membrane enzyme glycerol-3-phosphate acyltransferase esterifies an acyl-group to the sn-1 position of sn-glycerol 3-phosphate to form 1-acyl-sn-glycerol 3-phosphate (lysophosphatidic acid or LPA). Third, the enzyme 1-acyl-sn-glycerol-3-phosphate acyltransferase converts LPA into phosphatidic acid (PA or 1,2-diacyl-sn-glycerol 3-phosphate) by esterifying an acyl-group to the sn-2 position of the glycerol backbone. PA is then transferred to the inner mitochondrial membrane to continue cardiolipin synthesis. Fourth, magnesium-dependent phosphatidate cytidylyltransferase catalyzes the conversion of PA into CDP-diacylglycerol. Fifth, CDP-diacylglycerol--glycerol-3-phosphate 3-phosphatidyltransferase synthesizes phosphatidylglycerophosphate (PGP). Sixth, phosphatidylglycerophosphatase and protein-tyrosine phosphatase dephosphorylates PGP to form phosphatidylglycerol (PG). Last, cardiolipin synthase catalyzes the synthesis of cardiolipin by transferring a phosphatidyl group from a second CDP-diacylglycerol to PG. It requires a divalent metal cation cofactor.

Reactions among these elements
1. Dihydroxyacetone phosphate + NADH => Glycerol 3-phosphate + NAD; catalysed by Glycerol-3-phosphate dehydrogenase [NAD(+)], cytoplasmic (Gpd1)
2. Isopentadecanoyl-CoA + Glycerol 3-phosphate => Coenzyme A + LysoPA(i-15:0/0:0); catalysed by Glycerol-3-phosphate acyltransferase

Proteins
Glycerol-3-phosphate dehydrogenase [NAD(+)], cytoplasmic (Gpd1, P13707); Glycerol-3-phosphate dehydrogenase [NAD(+)], cytoplasmic (Gpd1, Q5DTS5); 1-Acyl-sn-glycerol-3-phosphate acyltransferase epsilon (Agpat5, Q9D1E8); 1-acyl-sn-glycerol-3-phosphate acyltransferase epsilon (Agpat5, Q8CGN6); Phosphatidate cytidylyltransferase 2 (Cds2, Q99L43); Phosphatidate cytidylyltransferase 2 (Cds2, Q6NSU1); CDP-diacylglycerol--glycerol-3-phosphate 3-phosphatidyltransferase, mitochondrial (Pgs1, Q8BHF7); CDP-diacylglycerol--glycerol-3-phosphate 3-phosphatidyltransferase, mitochondrial (Pgs1, Q8R4R7); Phosphatidylglycerophosphatase and protein-tyrosine phosphatase 1 (Ptpmt1, Q66GT5); Phosphatidylglycerophosphatase and protein-tyrosine phosphatase 1 (Ptpmt1, Q9D622); Glycerol-3-phosphate acyltransferase; Cardiolipin synthase

Genes in the diagram
Gpam, Crls1

Metabolites
CDP-DG(i-15:0/i-16:0); Coenzyme A; Cytidine monophosphate; Cytidine triphosphate; Dihydroxyacetone phosphate; Glycerol 3-phosphate; Hydrogen Ion; Isohexadecanoyl-CoA; Isopentadecanoyl-CoA; LysoPA(i-15:0/0:0); NAD; NADH; PG(16:0/16:0); Phosphate; Pyrophosphate; Water

References
PMID 3027100, PMID 3755721, PMID 3015943, PMID 1721057, PMID 16682971, PMID 16141072